Pathway: Benzoate degradation - Methanothermobacter sp. MT-2
KEGG pathway metz00362
Organism: Methanothermobacter sp. MT-2 (Prokaryotes > Archaea > Methanobacteriota > Methanothermobacter)
Derived from the reference map by orthology, which does not show that the pathway is active here.
Class: Metabolism > Xenobiotics biodegradation and metabolism

[Reactions]
  2-Carboxy-2,5-dihydro-5-oxofuran-2-acetate <=> 2-Oxo-2,3-dihydrofuran-5-acetate. 2-Carboxy-2,5-dihydro-5-oxofuran-2-acetate <=> 2-Oxo-2,3-dihydrofuran-5-acetate + CO2 (R03470, EC 4.1.1.44). Catalysed by 4-carboxymuconolactone decarboxylase: METMT2_0678.
  Acetoacetyl-CoA => Acetyl-CoA. 2 Acetyl-CoA <=> CoA + Acetoacetyl-CoA (R00238, EC 2.3.1.9). Catalysed by acetyl-CoA C-acetyltransferase: METMT2_0860.
